Haemophilus_influenzae_Rd_KW20_SEED_model (yw595/SEED), a genome-scale metabolic model of Haemophilus influenzae Rd KW20: subsystems with one or two reactions

Inositol catabolism
1. myo-Inositol 4-phosphate phosphahydrolase (rxn00882), EC 3.1.3.25
   H2O + Inositol 4-phosphate => Phosphate + H+ + L-Inositol  (cytosol)
   Genes: peg.903
2. 1D-myo-Inositol 3-phosphate phosphahydrolase (rxn00883), EC 3.1.3.25
   H2O + Inositol 3-phosphate => Phosphate + H+ + L-Inositol  (cytosol)
   Genes: peg.903

Fermentations: Mixed acid
1. ATP:acetate phosphotransferase (rxn00225), EC 2.7.2.15
   ATP + Acetate + H+ <=> ADP + Acetylphosphate  (cytosol)
   Genes: peg.1151
2. Orthophosphate:oxaloacetate carboxyl-lyase (phosphorylating) (rxn00251), EC 4.1.1.31
   Phosphate + Oxaloacetate + 2 H+ <=> H2O + CO2 + Phosphoenolpyruvate  (cytosol)
   Genes: peg.1550

Ribitol, Xylitol, Arabitol, Mannitol and Sorbitol utilization
1. ATP:D-xylulose 5-phosphotransferase (rxn01199), EC 2.7.1.17
   ATP + D-Lyxulose <=> ADP + D-Xylulose5-phosphate  (cytosol)
   Genes: peg.1069

Pyruvate Alanine Serine Interconversions
1. L-serine ammonia-lyase (rxn00165), EC 4.3.1.15
   L-Serine => NH3 + Pyruvate  (cytosol)
   Genes: peg.270

Alanine biosynthesis
1. L-Valine:2-oxoglutarate aminotransferase (rxn00903), EC 2.6.1.6
   2-Oxoglutarate + L-Valine <=> L-Glutamate + 3-Methyl-2-oxobutanoate  (cytosol)
   Genes: peg.1140
2. L-Alanine racemase (rxn00283), EC 5.1.1.1
   L-Alanine <=> D-Alanine  (cytosol)
   Genes: peg.1497

Isoleucine degradation
1. L-Isoleucine:2-oxoglutarate aminotransferase (rxn01575), EC 2.6.1.42
   2-Oxoglutarate + L-Isoleucine <=> L-Glutamate + 3MOP  (cytosol)
   Genes: peg.1140
2. Propanoyl-CoA:acetyl-CoA C-acyltransferase (rxn00676), EC 2.3.1.16
   Acetyl-CoA + Propionyl-CoA <=> CoA + 2-Methylacetoacetyl-CoA  (cytosol)
   Genes: peg.739

Sucrose Metabolism
1. ATP:alpha-D-glucose-1-phosphate adenyltransferase (rxn00695), EC 2.7.7.27
   ATP + Glucose-1-phosphate <=> PPi + ADPglucose  (cytosol)
   Genes: peg.1295
2. UTP:alpha-D-glucose-1-phosphate uridylyltransferase (rxn00213), EC 2.7.7.9
   UTP + Glucose-1-phosphate <=> PPi + UDP-glucose  (cytosol)
   Genes: peg.780

Methicillin resistance in Staphylococci
1. UDP-N-acetylmuramoyl-L-alanyl-D-glutamate:meso-2,6- (rxn02011), EC 6.3.2.13
   ATP + meso-2,6-Diaminopimelate + UDP-N-acetylmuramoyl-L-alanyl-D-glutamate => ADP + Phosphate + H+ + UDP-N-acetylmuramoyl-L-alanyl-D-gamma-glutamyl-meso-2-6-diaminopimelate  (cytosol)
   Genes: peg.1086

Polyamine Metabolism
1. L-Ornithine carboxy-lyase (rxn00470), EC 4.1.1.17
   Ornithine + H+ => CO2 + Putrescine  (cytosol)
   Genes: peg.562
2. Methylthioadenosine methylthioribohydrolase (rxn01021), EC 3.2.2.9
   H2O + 5-Methylthioadenosine <=> Adenine + 5-Methylthio-D-ribose  (cytosol)
   Genes: peg.1162

D-ribose utilization
1. ATP:D-ribose 5-phosphotransferase (rxn00772), EC 2.7.1.15
   ATP + D-Ribose <=> ADP + ribose-5-phosphate  (cytosol)
   Genes: peg.476
2. D-Ribose-5-phosphate ketol-isomerase (rxn00777), EC 5.3.1.6
   ribose-5-phosphate <=> D-Ribulose5-phosphate  (cytosol)
   Genes: peg.438

Xylose utilization
1. D-Xylose ketol-isomerase (rxn01044), EC 5.3.1.5
   Xylose <=> D-Lyxulose  (cytosol)
   Genes: peg.1068

Carotenoids
1. Dimethylallyl-diphosphate:isopentenyl-diphosphate (rxn01213), EC 2.5.1.10
   Isopentenyldiphosphate + DMAPP => PPi + Geranyldiphosphate  (cytosol)
   Genes: (peg.1372) or (peg.848)
2. Geranyl-diphosphate:isopentenyl-diphosphate geranyltrans-transferase (rxn01466), EC 2.5.1.10
   Isopentenyldiphosphate + Geranyldiphosphate => PPi + Farnesyldiphosphate  (cytosol)
   Genes: (peg.1372) or (peg.848)

Fermentations: Lactate
1. (R)-Lactate:NAD+ oxidoreductase (rxn00500), EC 1.1.1.28
   NAD + D-Lactate <=> NADH + Pyruvate + H+  (cytosol)
   Genes: peg.84

Lysine degradation
1. L-Lysine 2,3-aminomutase (rxn00321), EC 5.4.3.2
   L-Lysine <=> L-beta-Lysine  (cytosol)
   Genes: peg.308

CMP-N-acetylneuraminate Biosynthesis
1. ATP:N-acyl-D-mannosamine 6-phosphotransferase (rxn01951), EC 2.7.1.60
   ATP + N-Acetyl-D-mannosamine <=> ADP + N-Acetylmannosamine 6-phosphate  (cytosol)
   Genes: peg.135

D-Tagatose and Galactitol Utilization
1. ATP:D-tagatose-6-phosphate 1-phosphotransferase (rxn02314), EC 2.7.1.144
   ATP + D-Tagatose 6-phosphate <=> ADP + D-Tagatose 1,6-biphosphate  (cytosol)
   Genes: (peg.421) or (peg.949)

One-carbon metabolism by tetrahydropterines
1. 10-Formyltetrahydrofolate amidohydrolase (rxn00691), EC 3.5.1.10
   H2O + 10-Formyltetrahydrofolate => Formate + H+ + Tetrahydrofolate  (cytosol)
   Genes: peg.1508
2. 5-Formyltetrahydrofolate cyclo-ligase (ADP-forming) (rxn01653), EC 6.3.3.2
   ATP + 5-Formyltetrahydrofolate => ADP + Phosphate + 5-10-Methenyltetrahydrofolate  (cytosol)
   Genes: peg.826

Fructose utilization
1. ATP:D-fructose-1-phosphate 6-phosphotransferase (rxn01492), EC 2.7.1.56
   ATP + D-fructose-1-phosphate <=> ADP + D-fructose-1,6-bisphosphate  (cytosol)
   Genes: peg.421

Threonine anaerobic catabolism gene cluster
1. ATP:acetate phosphotransferase (rxn00985), EC 2.7.2.1
   ATP + H+ + Propionate <=> ADP + Propionyl phosphate  (cytosol)
   Genes: peg.1151
2. Acetyl-CoA:formate C-acetyltransferase (rxn04794), EC 2.3.1.54
   CoA + 2-Oxobutyrate <=> Formate + Propionyl-CoA  (cytosol)
   Genes: peg.169

N-linked Glycosylation in Bacteria
1. UDPglucose 4-epimerase (rxn00214), EC 5.1.3.2
   UDP-glucose <=> UDP-galactose  (cytosol)
   Genes: peg.328

Acetyl-CoA fermentation to Butyrate
1. Butanoyl-CoA:acetate CoA-transferase (rxn00875), EC 2.8.3.8
   Acetate + Butyryl-CoA <=> Acetyl-CoA + Butyrate  (cytosol)
   Genes: peg.741 and peg.742

Di-Inositol-Phosphate biosynthesis
1. myo-Inositol 1-phosphate phosphahydrolase (rxn00881), EC 3.1.3.25
   H2O + Inositol 1-phosphate => Phosphate + H+ + L-Inositol  (cytosol)
   Genes: peg.903

Leucine Degradation and HMG-CoA Metabolism
1. L-Leucine:2-oxoglutarate aminotransferase (rxn00806), EC 2.6.1.6
   2-Oxoglutarate + L-Leucine <=> L-Glutamate + 4MOP  (cytosol)
   Genes: peg.1140

Phenylalanine synthesis
1. Prephenate hydro-lyase (decarboxylating) (rxn01000), EC 4.2.1.91
   H+ + Prephenate => H2O + CO2 + Phenylpyruvate  (cytosol)
   Genes: peg.1098

Protection from Reactive Oxygen Species
1. hydrogen-peroxide:hydrogen-peroxide oxidoreductase (rxn00006), EC 1.11.1.21, 1.11.1.6
   2 H2O2 => 2 H2O + O2  (cytosol)
   Genes: peg.894

Glycerolipid and Glycerophospholipid Metabolism in Bacteria
1. ATP:(R)-glycerate 3-phosphotransferase (rxn01102), EC 2.7.1.31
   ATP + Glycerate <=> ADP + 3-Phosphoglycerate  (cytosol)
   Genes: peg.90

Butanol Biosynthesis
1. Acetyl-CoA:formate C-acetyltransferase (rxn00157), EC 2.3.1.54
   Acetyl-CoA + Formate <=> CoA + Pyruvate  (cytosol)
   Genes: peg.169

Glycine cleavage system
1. dihydrolipoylprotein:NAD+ oxidoreductase (rxn06493), EC 1.8.1.4
   NAD + Dihydrolipolprotein <=> NADH + H+ + Lipoylprotein  (cytosol)
   Genes: peg.1177

Respiratory dehydrogenases 1
1. (R)-Lactate:ferricytochrome-c 2-oxidoreductase (rxn00146), EC 1.1.2.4
   2 Cytochrome c3+ + D-Lactate <=> Pyruvate + 2 H+ + 2 Cytochrome c2+  (cytosol)
   Genes: peg.1563
2. (S)-Lactate:ferricytochrome-c 2-oxidoreductase (rxn00145), EC 1.1.2.3
   2 Cytochrome c3+ + L-Lactate <=> Pyruvate + 2 H+ + 2 Cytochrome c2+  (cytosol)
   Genes: peg.1652

Ubiquinone Biosynthesis
1. rxn03397, EC 2.1.1.-
   S-Adenosyl-L-methionine + 2-Octaprenyl-6-methoxy-1,4-benzoquinone => S-Adenosyl-homocysteine + H+ + 2-Octaprenyl-3-methyl-6-methoxy-1,4-benzoquinone  (cytosol)
   Genes: peg.94

Mannose Metabolism
1. D-Mannose 6-phosphate 1,6-phosphomutase (rxn01329), EC 5.4.2.8
   D-mannose-6-phosphate <=> D-Mannose1-phosphate  (cytosol)
   Genes: peg.709

Chitin and N-acetylglucosamine utilization
1. N-Acetyl-D-glucosamine-6-phosphate amidohydrolase (rxn01484), EC 3.5.1.25
   H2O + N-Acetyl-D-glucosamine 6-phosphate <=> Acetate + D-Glucosamine phosphate  (cytosol)
   Genes: peg.131

Hexitol degradation
1. ATP:D-fructose-6-phosphate 1-phosphotransferase (rxn00545), EC 2.7.1.11
   ATP + D-fructose-6-phosphate <=> ADP + D-fructose-1,6-bisphosphate  (cytosol)
   Genes: peg.949

Calvin-Benson cycle
1. Sedoheptulose 1,7-bisphosphate D-glyceraldehyde-3-phosphate-lyase (rxn01334), EC 4.1.2.13
   Sedoheptulose 1,7-bisphosphate <=> Glycerone-phosphate + D-Erythrose4-phosphate  (cytosol)
   Genes: peg.495

Serine-glyoxylate cycle
1. 5,10-Methenyltetrahydrofolate 5-hydrolase(decyclizing) (rxn01211), EC 6.3.4.3
   H2O + 5-10-Methenyltetrahydrofolate <=> H+ + 10-Formyltetrahydrofolate  (cytosol)
   Genes: peg.578

Propanediol utilization
1. acetyl-CoA:phosphate acetyltransferase (rxn00670), EC 2.3.1.8
   Phosphate + H+ + Propionyl-CoA <=> CoA + Propionyl phosphate  (cytosol)
   Genes: peg.1150

Formate dehydrogenase
1. Formate:NAD+ oxidoreductase (rxn00371), EC 1.2.1.2
   NAD + Formate => NADH + CO2  (cytosol)
   Genes: peg.1659 and peg.5 and peg.6

tRNA processing
1. Uracil hydro-lyase (adding D-ribose 5-phosphate) (rxn00776), EC 4.2.1.70
   Uracil + ribose-5-phosphate <=> H2O + Pseudouridine 5'-phosphate  (cytosol)
   Genes: REMOVE

Succinate dehydrogenase
1. Succinate:(acceptor) oxidoreductase (rxn00288), EC 1.3.99.1
   FAD + Succinate <=> Fumarate + FADH2  (cytosol)
   Genes: peg.800 and peg.801 and peg.802 and peg.803

dTDP-rhamnose synthesis
1. dTDPglucose 4,6-hydro-lyase (rxn01997), EC 4.2.1.46
   dTDPglucose => H2O + dTDP-4-oxo-6-deoxy-D-glucose  (cytosol)
   Genes: peg.841

Glu-tRNA(Gln) transamidation
1. L-Glutamate:tRNA(Glu) ligase (AMP-forming) (rxn06937), EC 6.1.1.24
   ATP + L-Glutamate + H+ + tRNA-Glu => PPi + AMP + L-Glutamyl-tRNA-Glu  (cytosol)
   Genes: peg.259

Glycolate, glyoxylate interconversions
1. 2-Phosphoglycolate phosphohydrolase (rxn00980), EC 3.1.3.18
   H2O + 2-Phosphoglycolate => Phosphate + H+ + Glycolate  (cytosol)
   Genes: peg.535

Glyoxylate bypass
1. 4-Hydroxy-2-oxoglutarate glyoxylate-lyase (rxn00328), EC 4.1.3.16
   4-Hydroxy-2-oxoglutarate <=> Pyruvate + Glyoxalate  (cytosol)
   Genes: peg.46

Entner-Doudoroff Pathway
1. 6-Phospho-D-glucono-1,5-lactone lactonohydrolase (rxn01476), EC 3.1.1.31
   H2O + 6-phospho-D-glucono-1-5-lactone <=> H+ + 6-Phospho-D-gluconate  (cytosol)
   Genes: peg.527

Chorismate Synthesis
1. Chorismate pyruvatemutase (rxn01256), EC 5.4.99.5
   Chorismate => Prephenate  (cytosol)
   Genes: (peg.1098) or (peg.1230)

tRNA modification Archaea Henri
1. GTP 7,8-8,9-dihydrolase (rxn00299), EC 3.5.4.16
   H2O + GTP => Formate + H+ + 7,8-Dihydroneopterin 3'-triphosphate  (cytosol)
   Genes: peg.1381

Heme and Siroheme Biosynthesis
1. Protoporphyrin ferro-lyase (rxn00224), EC 4.99.1.1
   Protoporphyrin + Fe2+ <=> Heme + 2 H+  (cytosol)
   Genes: peg.1113

Inorganic Sulfur Assimilation
1. Adenosine 3',5'-bisphosphate 3'(2')-phosphohydrolase (rxn00137), EC 3.1.3.7
   H2O + Adenosine 3-5-bisphosphate => Phosphate + AMP + H+  (cytosol)
   Genes: peg.529

Transport of Nickel and Cobalt
1. Urea amidohydrolase (rxn00101), EC 3.5.1.5
   H2O + 2 H+ + Urea => CO2 + 2 NH3  (cytosol)
   Genes: peg.510 and peg.511 and peg.512